Galactose metabolism in Parabacteroides distasonis
Subsystem of 823.3332 (emmamglass/ProbioticsAndWomensHealth), a genome-scale metabolic model of Parabacteroides distasonis. It holds 20 reactions and 38 genes.
The model file names no subsystems; reactions are grouped by the subsystem or pathway that their identifiers have in BiGG, VMH, KEGG or MetaCyc, so a group may be only a fragment of its pathway.
Gene identifiers with a prefix, such as cja:CJA_0496, appear to be sequence matches in KEGG and can belong to other species.

reaction | equation | compartment | EC | gene rule | PMID
Lactose galactohydrolase | beta-Lactose + H2O ⇌ beta D-Galactose + ALPHA-D-GLUCOSE | cytosol | 3.2.1.108 | cja:CJA_0496 or bun:Bun01g_03960 or tsc:TSC_c19250 or alus:STSP2_02529 or parc:CI960_14985 or pdi:BDI_0230 or pdi:BDI_3103 or marf:CJ739_723 or ttj:TTHB032 or pdi:BDI_0983 or lrs:PX52LOC_03356 or pdi:BDI_3296 | -
Sucrose Alpha-Glucohydrolase | Sucrose + H2O ⇌ D-Fructose + ALPHA-D-GLUCOSE | cytosol | 3.2.1.10, 3.2.1.20, 3.2.1.26 | parc:CI960_08345 or vbl:L21SP4_00780 or parc:CI960_00820 or parc:CI960_20635 or kpj:N559_3834 or pdi:BDI_3129 or agi:FSB73_08380 or acm:AciX9_0202 or pdi:BDI_0535 or gwc:GWCH70_0704 | -
Stachyose Fructohydrolase | H2O + Stachyose ⇌ D-Fructose + Manninotriose | cytosol | 3.2.1.26 | kpj:N559_3834 | -
Raffinose Fructohydrolase | H2O + Melitose ⇌ D-Fructose + Melibiose | cytosol | 3.2.1.26 | kpj:N559_3834 | -
Melibiose Galactohydrolase | Melibiose + H2O ⇌ alpha-D-Galactose + ALPHA-D-GLUCOSE | cytosol | 3.2.1.22 | parc:CI960_12805 or alus:STSP2_02617 or bcel:BcellWH2_02847 or orh:Ornrh_1411 or pdi:BDI_0089 | -
R06070 | Melitose + H2O ⇌ Sucrose + alpha-D-Galactose | cytosol | 3.2.1.-, 3.2.1.22 | parc:CI960_12805 or alus:STSP2_02617 or bcel:BcellWH2_02847 or orh:Ornrh_1411 or pdi:BDI_0089 | -
R03634 | Stachyose + H2O ⇌ Melitose + alpha-D-Galactose | cytosol | 3.2.1.22 | parc:CI960_12805 or alus:STSP2_02617 or bcel:BcellWH2_02847 or orh:Ornrh_1411 or pdi:BDI_0089 | -
Manninotriose Galactohydrolase | Manninotriose + H2O ⇌ Galactose + Melibiose | cytosol | 3.2.1.22 | parc:CI960_12805 or alus:STSP2_02617 or bcel:BcellWH2_02847 or orh:Ornrh_1411 or pdi:BDI_0089 | -
Galactosylglycerol Galactohydrolase | Galactosylglycerol + H2O ⇌ Glycerol + Galactose | cytosol | 3.2.1.22 | parc:CI960_12805 or alus:STSP2_02617 or bcel:BcellWH2_02847 or orh:Ornrh_1411 or pdi:BDI_0089 | -
Melibiitol Galactohydrolase | Melibiitol + H2O ⇌ Sorbitol + Galactose | cytosol | 3.2.1.22 | parc:CI960_12805 or alus:STSP2_02617 or bcel:BcellWH2_02847 or orh:Ornrh_1411 or pdi:BDI_0089 | -
Epimelibiose Galactohydrolase | Epimelibiose + H2O ⇌ Galactose + D-Mannose | cytosol | 3.2.1.22 | parc:CI960_12805 or alus:STSP2_02617 or bcel:BcellWH2_02847 or orh:Ornrh_1411 or pdi:BDI_0089 | -
3-O-Alpha-D-Galactosyl-1D-Myo-Inositol Galactohydrolase | Galactinol + H2O ⇌ Galactose + L-Inositol | cytosol | 3.2.1.22 | parc:CI960_12805 or alus:STSP2_02617 or bcel:BcellWH2_02847 or orh:Ornrh_1411 or pdi:BDI_0089 | -
ATP:D-galactose 1-phosphotransferase | ATP + Galactose ⇌ D-Galactose 1-phosphate + ADP + H+ | cytosol | 2.7.1.6 | pdi:BDI_1666 | -
4-epimerase | UDP-glucose ⇌ UDP-galactose | cytosol | 5.1.3.2 | pas:Pars_0340 or pdi:BDI_0510 or bcac:CGC64_13045 or tfo:BFO_2645 or bthv:CQJ30_17610 | -
UDP-D-galactopyranose furanomutase | UDP-galactose ⇌ UDP-D-galacto-1,4-furanose | cytosol | 5.4.99.9 | bdh:GV66_15710 | -
rxn11877 | D-Galactosamine 6-phosphate + H2O ⇌ NH3 + D-Tagatose 6-phosphate | cytosol | 5.3.1.- | parc:CI960_20620 | -
CTP:D-Tagatose 6-phosphate 1-phosphotransferase | CTP + D-Tagatose 6-phosphate ⇌ CDP + D-Tagatose 1,6-biphosphate + H+ | cytosol | 2.7.1.11 | pdi:BDI_3741 or parc:CI960_00605 | -
ITP:D-Tagatose 6-phosphate 1-phosphotransferase | ITP + D-Tagatose 6-phosphate ⇌ IDP + H+ + D-Tagatose 1,6-biphosphate | cytosol | 2.7.1.11 | pdi:BDI_3741 or parc:CI960_00605 | -
UTP:D-Tagatose 6-phosphate 1-phosphotransferase | UTP + D-Tagatose 6-phosphate ⇌ UDP + H+ + D-Tagatose 1,6-biphosphate | cytosol | 2.7.1.11 | pdi:BDI_3741 or parc:CI960_00605 | -
ATP:D-tagatose-6-phosphate 1-phosphotransferase | ATP + D-Tagatose 6-phosphate ⇌ ADP + H+ + D-Tagatose 1,6-biphosphate | cytosol | 2.7.1.11, 2.7.1.144, 2.7.1.56 | pdi:BDI_3741 or pdi:BDI_2830 or parc:CI960_00605 | -

Genes: cja:CJA_0496, bun:Bun01g_03960, tsc:TSC_c19250, alus:STSP2_02529, parc:CI960_14985, pdi:BDI_0230, pdi:BDI_3103, marf:CJ739_723, ttj:TTHB032, pdi:BDI_0983, lrs:PX52LOC_03356, pdi:BDI_3296, pdi:BDI_3741, parc:CI960_00605, pdi:BDI_2830, bdh:GV66_15710, parc:CI960_08345, vbl:L21SP4_00780, parc:CI960_00820, parc:CI960_20635, kpj:N559_3834, pdi:BDI_3129, agi:FSB73_08380, acm:AciX9_0202, pdi:BDI_0535, gwc:GWCH70_0704, pas:Pars_0340, pdi:BDI_0510, bcac:CGC64_13045, tfo:BFO_2645, bthv:CQJ30_17610, parc:CI960_12805, alus:STSP2_02617, bcel:BcellWH2_02847, orh:Ornrh_1411, pdi:BDI_0089, pdi:BDI_1666, parc:CI960_20620